Fatty acid elongation in Lacticaseibacillus paracasei
Subsystem of Lactobacillus paracasei strain LC-Ikematsu (Tjmoutinho/Lactobacillus), a genome-scale metabolic model of Lacticaseibacillus paracasei. It holds 6 reactions and 1 gene.
The model file names no subsystems; reactions are grouped by the subsystem or pathway that their identifiers have in BiGG, VMH, KEGG or MetaCyc, so a group may be only a fragment of its pathway.

1. Hexanoyl-CoA:acetyl-CoA C-acyltransferase, EC 2.3.1.16
   Acetyl-CoA + Hexanoyl-CoA <-> CoA + 3-Oxooctanoyl-CoA  (cytosol)
   Genes: 1597__SBML_DOT5SBML_DOT__peg_._2485

2. Octanoyl-CoA:acetyl-CoA C-acyltransferase, EC 2.3.1.16
   Acetyl-CoA + Octanoyl-CoA <-> CoA + 3-Oxodecanoyl-CoA  (cytosol)
   Genes: 1597__SBML_DOT5SBML_DOT__peg_._2485

3. myristoyl-CoA:acetylCoA C-myristoyltransferase, EC 2.3.1.155, 2.3.1.16
   Acetyl-CoA + Myristoyl-CoA <-> CoA + 3-Oxopalmitoyl-CoA  (cytosol)
   Genes: 1597__SBML_DOT5SBML_DOT__peg_._2485

4. Decanoyl-CoA:acetyl-CoA C-acyltransferase, EC 2.3.1.16
   Acetyl-CoA + Decanoyl-CoA <-> CoA + 3-Oxododecanoyl-CoA  (cytosol)
   Genes: 1597__SBML_DOT5SBML_DOT__peg_._2485

5. butanoyl-CoA:acetyl-CoA C-butanoyltransferase, EC 2.3.1.16, 2.3.1.9
   Acetyl-CoA + Butyryl-CoA <-> CoA + 3-Oxohexanoyl-CoA  (cytosol)
   Genes: 1597__SBML_DOT5SBML_DOT__peg_._2485 or 1597__SBML_DOT5SBML_DOT__peg_._2485

6. Lauroyl-CoA:acetyl-CoA C-acyltransferase, EC 2.3.1.16
   Acetyl-CoA + Lauroyl-CoA <-> CoA + 3-Oxotetradecanoyl-CoA  (cytosol)
   Genes: 1597__SBML_DOT5SBML_DOT__peg_._2485